Cardiolipin Biosynthesis CL(18:0/18:2(9Z,12Z)/18:2(9Z,12Z)/18:1(11Z)) (SMP0069677, PW070691)

Organism: Mus musculus
Category: Metabolic

Summary
Cardiolipin (CL) is an important component of the inner mitochondrial membrane where it constitutes about 20% of the total lipid composition. It is essential for the optimal function of numerous enzymes that are involved in mitochondrial energy metabolism (Wikipedia). Cardiolipin biosynthesis occurs mainly in the mitochondria, but there also exists an alternative synthesis route for CDP-diacylglycerol that takes place in the endoplasmic reticulum. This second route may supplement this pathway. All membrane-localized enzymes are coloured dark green in the image. First, dihydroxyacetone phosphate (or glycerone phosphate) from glycolysis is used by the cytosolic enzyme glycerol-3-phosphate dehydrogenase [NAD(+)] to synthesize sn-glycerol 3-phosphate. Second, the mitochondrial outer membrane enzyme glycerol-3-phosphate acyltransferase esterifies an acyl-group to the sn-1 position of sn-glycerol 3-phosphate to form 1-acyl-sn-glycerol 3-phosphate (lysophosphatidic acid or LPA). Third, the enzyme 1-acyl-sn-glycerol-3-phosphate acyltransferase converts LPA into phosphatidic acid (PA or 1,2-diacyl-sn-glycerol 3-phosphate) by esterifying an acyl-group to the sn-2 position of the glycerol backbone. PA is then transferred to the inner mitochondrial membrane to continue cardiolipin synthesis. Fourth, magnesium-dependent phosphatidate cytidylyltransferase catalyzes the conversion of PA into CDP-diacylglycerol. Fifth, CDP-diacylglycerol--glycerol-3-phosphate 3-phosphatidyltransferase synthesizes phosphatidylglycerophosphate (PGP). Sixth, phosphatidylglycerophosphatase and protein-tyrosine phosphatase dephosphorylates PGP to form phosphatidylglycerol (PG). Last, cardiolipin synthase catalyzes the synthesis of cardiolipin by transferring a phosphatidyl group from a second CDP-diacylglycerol to PG. It requires a divalent metal cation cofactor.

Proteins
Glycerol-3-phosphate acyltransferase 1, mitochondrial (Gpam, Q61586); Phosphatidylglycerophosphatase and protein-tyrosine phosphatase 1 (Ptpmt1, Q66GT5); CDP-diacylglycerol--glycerol-3-phosphate 3-phosphatidyltransferase, mitochondrial (Pgs1, Q8BHF7); Phosphatidate cytidylyltransferase 2 (Cds2, Q99L43); 1-acyl-sn-glycerol-3-phosphate acyltransferase epsilon (Agpat5, Q9D1E8); Cardiolipin synthase (CMP-forming) (Crls1, Q80ZM8); Glycerol-3-phosphate dehydrogenase [NAD(+)], cytoplasmic (Gpd1, P13707)

Metabolites
CDP-DG(18:0/18:2(9Z,12Z)); CDP-DG(18:2(9Z,12Z)/18:1(11Z)); CL(18:0/18:2(9Z,12Z)/18:2(9Z,12Z)/18:1(11Z)); Coenzyme A; Cytidine monophosphate; Cytidine triphosphate; Dihydroxyacetone phosphate; Glycerol 3-phosphate; Hydrogen Ion; LPA(18:0/0:0); Linoleoyl-CoA; NAD; NADH; PA(18:0/18:2(9Z,12Z)); PG(18:0/18:2(9Z,12Z)); PGP(18:0/18:2(9Z,12Z)); Phosphate; Pyrophosphate; Stearoyl-CoA; Water

Steps
1. NADH + Dihydroxyacetone phosphate + Hydrogen Ion => NAD + Glycerol 3-phosphate; catalysed by Glycerol-3-phosphate dehydrogenase [NAD(+)], cytoplasmic (Gpd1)
2. Stearoyl-CoA + Glycerol 3-phosphate => Coenzyme A + LPA(18:0/0:0); catalysed by Glycerol-3-phosphate acyltransferase 1, mitochondrial (Gpam)
3. Linoleoyl-CoA + LPA(18:0/0:0) => Coenzyme A + PA(18:0/18:2(9Z,12Z)); catalysed by 1-acyl-sn-glycerol-3-phosphate acyltransferase epsilon (Agpat5)
4. Transport: PA(18:0/18:2(9Z,12Z)) [Mitochondrial Outer Membrane] => PA(18:0/18:2(9Z,12Z)) [Mitochondrial Inner Membrane]
5. Cytidine triphosphate + PA(18:0/18:2(9Z,12Z)) => CDP-DG(18:0/18:2(9Z,12Z)) + Pyrophosphate; catalysed by Phosphatidate cytidylyltransferase 2 (Cds2); EC 2.7.7.41
6. CDP-DG(18:0/18:2(9Z,12Z)) + Glycerol 3-phosphate => Cytidine monophosphate + PGP(18:0/18:2(9Z,12Z)); catalysed by CDP-diacylglycerol--glycerol-3-phosphate 3-phosphatidyltransferase, mitochondrial (Pgs1); EC 2.7.8.5
7. Water + PGP(18:0/18:2(9Z,12Z)) => PG(18:0/18:2(9Z,12Z)) + Phosphate; catalysed by Phosphatidylglycerophosphatase and protein-tyrosine phosphatase 1 (Ptpmt1)
8. PG(18:0/18:2(9Z,12Z)) + CDP-DG(18:2(9Z,12Z)/18:1(11Z)) => Cytidine monophosphate + CL(18:0/18:2(9Z,12Z)/18:2(9Z,12Z)/18:1(11Z)); catalysed by Cardiolipin synthase (CMP-forming) (Crls1)

Linked pathways
Glycolysis via Dihydroxyacetone phosphate